Cardiolipin Biosynthesis CL(14:1(9Z)/16:1(11Z)/18:1(9Z)/24:0) (PW011160)

Organism: Saccharomyces cerevisiae S288C
Source: YMDB

Proteins
Probable 1-acyl-sn-glycerol-3-phosphate acyltransferase (SLC1, YDL052C, P33333); Glycerol-3-phosphate O-acyltransferase 1 (GPT1, YBL011W, P32784); Glycerol-3-phosphate O-acyltransferase 2 (GPT2, YKR067W, P36148); Lysophospholipid acyltransferase (ALE1, YOR175C, Q08548); CDP-diacylglycerol--glycerol-3-phosphate 3-phosphatidyltransferase (PGS1, YCL004W, P25578); Phosphatidate cytidylyltransferase (CDS1, YBR029C, P38221); Cardiolipin synthase (CRD1, YDL142C, Q07560); Lipase 5 (TGL5, YOR081C, Q12043); Lipase 4 (TGL4, YKR089C, P36165); Phosphatidylglycerophosphatase GEP4, mitochondrial (GEP4, YHR100C, P38812); Taz1p (N1NWI7); Cld1p (N1P9W4); Mitochondrial distribution and morphology protein 35 (MDM35, YKL053C-A, O60200); Mitochondrial distribution and morphology protein 10 (MDM10, YAL010C, P18409); Maintenance of mitochondrial morphology protein 1 (MMM1, YLL006W, P41800); Mitochondrial distribution and morphology protein 34 (MDM34, YGL219C, P53083); Phosphatidate cytidylyltransferase, mitochondrial (TAM41, YGR046W, P53230); Protein UPS1, mitochondrial (UPS1, YLR193C, Q05776); Lysophosphatidic acid:oleoyl-CoA acyltransferase 1 (LOA1, YPR139C, Q06508); Mitochondrial distribution and morphology protein 12 (MDM12, YOL009C, Q92328)

Metabolites
Coenzyme A; Glycerol 3-phosphate; Pyrophosphate; LPA(16:0/0:0); Cytidine triphosphate; Palmityl-CoA; Dihydroxyacetone phosphate; Cytidine monophosphate; NADPH; NADP; hexadec-2-enoyl-CoA; palmitoyl-CoA; hydron; water; phosphate; PA(16:0/16:1(9Z)); CL(14:1(9Z)/16:1(11Z)/18:1(9Z)/24:0); 1-MLCL(0:0/16:0/16:0/16:0); 2-MLCL(16:0/16:0/16:0/0:0); CDP-DG(14:1(9Z)/16:1(11Z)); CDP-DG(18:1(9Z)/24:0); PA(14:1(9Z)/16:1(11Z)); PGP(14:1(9Z)/16:1(11Z)); PG(14:1(9Z)/16:1(11Z)); Glycerone phosphate

Reactions of these enzymes among the pathway's metabolites
1. PA(14:1(9Z)/16:1(11Z)) + Hydrogen Ion + Cytidine triphosphate => Pyrophosphate + CDP-DG(14:1(9Z)/16:1(11Z)); enzyme: Phosphatidate cytidylyltransferase (CDS1), Phosphatidate cytidylyltransferase, mitochondrial (TAM41)
2. CDP-DG(14:1(9Z)/16:1(11Z)) + Glycerol 3-phosphate => PGP(14:1(9Z)/16:1(11Z)) + Hydrogen Ion + Cytidine monophosphate; enzyme: CDP-diacylglycerol--glycerol-3-phosphate 3-phosphatidyltransferase (PGS1)
3. PGP(14:1(9Z)/16:1(11Z)) + Water => Phosphate + PG(14:1(9Z)/16:1(11Z)); enzyme: Phosphatidylglycerophosphatase GEP4, mitochondrial (GEP4)
4. PG(14:1(9Z)/16:1(11Z)) + CDP-DG(18:1(9Z)/24:0) => Cytidine monophosphate + Hydrogen Ion + CL(14:1(9Z)/16:1(11Z)/18:1(9Z)/24:0); enzyme: Cardiolipin synthase (CRD1)
5. CL(14:1(9Z)/16:1(11Z)/18:1(9Z)/24:0) => 1-MLCL(0:0/16:0/16:0/16:0); enzyme: Cld1p (N1P9W4)
6. 2-MLCL(16:0/16:0/16:0/0:0) => CL(14:1(9Z)/16:1(11Z)/18:1(9Z)/24:0); enzyme: Taz1p (N1NWI7)